AGORA2 Clostridiaceae nov ERR2221361: Heme synthesis
Organism: Clostridiaceae nov ERR2221361
5 reactions and 5 genes.

reaction | equation | compartment | EC | gene rule | PMID
Coproporphyrinogen Oxidase (O2 Required) | Coproporphyrinogen III + 2 proton + O2 -> 2 Carbon dioxide + 2 Water + Protoporphyrinogen IX | cytosol | 1.3.3.3 | ERR2221361.contigs.RAST.CDS.2471 | -
glutamate-1-semialdehyde aminotransferase | L-Glutamate 1-semialdehyde <-> 5-Amino-4-oxopentanoate | cytosol | 5.4.3.8 | ERR2221361.contigs.RAST.CDS.1992 | -
Porphobilinogen Synthase | 2 5-Amino-4-oxopentanoate -> 2 Water + proton + Porphobilinogen | cytosol | 4.2.1.24 | ERR2221361.contigs.RAST.CDS.1976 | -
Hydroxymethylbilane Synthase | Water + 4 Porphobilinogen -> Hydroxymethylbilane + 4 Ammonium | cytosol | 2.5.1.61, 4.3.1.8 | ERR2221361.contigs.RAST.CDS.1978 | -
Uroporphyrinogen-Iii Synthase | Hydroxymethylbilane -> Water + Uroporphyrinogen III | cytosol | 4.2.1.75 | ERR2221361.contigs.RAST.CDS.1977 | -